AGORA2 Escherichia coli O104 H4 str 11 4632 C2: Citric acid cycle
Organism: Escherichia coli O104 H4 str 11 4632 C2
26 reactions and 38 genes.

reaction | equation | compartment | EC | gene rule | PMID
aconitase (half-reaction A, Citrate hydro-lyase) | Citrate <=> cis-Aconitate + H2O | cytosol | 4.2.1.3 | EULG_RS16665 or (EULG_RS09910 and EULG_RS09910) | -
aconitase (half-reaction B, Isocitrate hydro-lyase) | cis-Aconitate + H2O <=> Isocitrate | cytosol | 4.2.1.3 | EULG_RS16665 or (EULG_RS09910 and EULG_RS09910) | -
isocitrate dehydrogenase NAD irreversible | Isocitrate + NAD+ => 2-Oxoglutarate + CO2 + NADH | cytosol | - | - | -
2-oxoglutarate dehydrogenase | 2-Oxoglutarate + H+ + Thiamine diphosphate => 3-Carboxy-1-hydroxypropyl-ThPP + CO2 | cytosol | 1.2.4.2 | 1068618.3.1800_13.peg or 1068618.3.2418_11.peg or 1068618.3.2419_12.peg | -
3-Carboxy-1-hydroxypropyl-ThPP:lipoamide | 3-Carboxy-1-hydroxypropyl-ThPP + lipoamide <=> S-Succinyldihydrolipoamide + Thiamine diphosphate | cytosol | 1.2.4.2 | 1068618.3.1800_13.peg or 1068618.3.2418_11.peg or 1068618.3.2419_12.peg | -
Isocitrate Dehydrogenase (NADP) | Isocitrate + NADP+ => 2-Oxoglutarate + CO2 + NADPH | cytosol | 1.1.1.42 | 1068618.3.3069_7.peg | -
Isocitrate lyase | Isocitrate => glyoxylate + Succinate | cytosol | 4.1.3.1 | 1068618.3.1219_41.peg | -
succinate dehydrogenase | FAD + Succinate => FADH2 + Fumarate | cytosol | - | - | -
fumarate reductase | Fumarate + Menaquinol 8 => Menaquinone 8 + Succinate | cytosol | 1.3.99.1 | 1068618.3.1402_26.peg or 1068618.3.1403_24.peg | -
Malate dehydrogenase (menaquinone 8 as acceptor) | L-malate + Menaquinone 8 => Menaquinol 8 + Oxaloacetate | cytosol | 1.1.5.4 | 1068618.3.4363_40.peg | -
Malate Dehydrogenase | L-malate + NAD+ <=> H+ + NADH + Oxaloacetate | cytosol | 1.1.1.299, 1.1.1.37 | 1068618.3.2550_38.peg or 1068618.3.346_38.peg | -
ITP oxaloacetate carboxy lyase adding ITP phosphoenolpyruvate forming, irreversible | ITP(3-) + Oxaloacetate => CO2 + IDP(3-) + Phosphoenolpyruvate | cytosol | - | EULG_RS21450 or WP_000050117.1 | -
Oxaloacetate synthase, reversible | Citrate + CoA + H+ <=> Acetyl-CoA + H2O + Oxaloacetate | cytosol | 2.3.3.1, 2.3.3.3, 4.1.3.7 | 1068618.3.2412.peg | -
phosphoenolpyruvate carboxykinase | ATP + Oxaloacetate => ADP + CO2 + Phosphoenolpyruvate | cytosol | 4.1.1.49 | EULG_RS22800 | -
succinate dehydrogenase (irreversible) (menaquinone8) | Menaquinone 8 + Succinate => Fumarate + Menaquinol 8 | cytosol | - | 1068618.3.2414_29.peg or 1068618.3.2415_33.peg | -
fumarate reductase | 2-Demethylmenaquinol 8 + Fumarate => 2-Demethylmenaquinone 8 + Succinate | cytosol | 1.3.99.1 | 1068618.3.1402_26.peg or 1068618.3.1403_24.peg | -
succinate dehydrogenase (irreversible) | Ubiquinone-8 + Succinate => Fumarate + Ubiquinol-8 | cytosol | 1.3.5.2 | 1068618.3.2414_29.peg or 1068618.3.2415_33.peg | -
fumarate reductase | Fumarate + Ubiquinol-8 => Ubiquinone-8 + Succinate | cytosol | 1.3.99.1 | - | -
succinyl-CoA synthetase (ADP-forming) | ATP + CoA + Succinate <=> ADP + phosphate + Succinyl-CoA | cytosol | 6.2.1.5 | 1068618.3.2420_21.peg or 1068618.3.2421_20.peg | -
succinyl-CoA:enzyme N6-(dihydrolipoyl)lysine S-succinyltransferase, irreversible | dihydrolipoamide + Succinyl-CoA => S-Succinyldihydrolipoamide + CoA | cytosol | - | 1068618.3.1800_13.peg or 1068618.3.2418_11.peg or 1068618.3.2419_12.peg | -
Fumarase | Fumarate + H2O <=> L-malate | cytosol | 4.2.1.2 | 1068618.3.1336_34.peg or 1068618.3.1388_36.peg or 1068618.3.3607_36.peg or 1068618.3.3608_34.peg | -
(S)-Malate:FAD oxidoreductase, irreversible | FAD + L-malate => FADH2 + Oxaloacetate | cytosol | - | EULG_RS04545 or WP_000758086.1 | -
Malate dehydrogenase (ubiquinone 8 as acceptor) | L-malate + Ubiquinone-8 => Oxaloacetate + Ubiquinol-8 | cytosol | 1.1.5.4 | 1068618.3.4363_40.peg | -
malic enzyme (NAD) | L-malate + NAD+ => CO2 + NADH + Pyruvate | cytosol | 1.1.1.38 | WP_000433475.1 or EULG_RS09080 | -
Citrate Lyase | Citrate => Acetate + Oxaloacetate | cytosol | 4.1.3.6 | EULG_RS14250 or EULG_RS14255 or EULG_RS14245 | -
succinate dehyrdogenase | FADH2 + Ubiquinone-8 <=> FAD + Ubiquinol-8 | cytosol | 1.3.99.1 | ((EULG_RS13775 or WP_000775540.1 or EULG_RS18450) and (EULG_RS18455 or EULG_RS13770)) or EULG_RS13785 or EULG_RS13780 | -